Toluene degradation in Thermodesulfobacterium sp. (strain OPB45)
Subsystem of Path2Models BMID000000141016, a genome-scale metabolic model of Thermodesulfobacterium sp. (strain OPB45). It holds 1 reaction and 1 gene.
The model assigns no subsystems; reactions are grouped by the KEGG pathway of their KEGG reaction, so a group may be only a fragment of its pathway. Arrows are two-way because the pipeline did not curate directions.

reaction | equation | compartment | EC | gene rule | PMID
MNXR15357_i: Toluene,NADPH:oxogen oxidoreductase (3-hydroxylating) | H2O + 3-phenylphenol + NADP(+) <-> H(+) + dioxygen + NADPH + toluene | intracellular | 1.14.13.- | TOPB45_0118 | -